D-Arginine and D-ornithine metabolism in Fusobacterium hwasookii ChDC F174
Subsystem of 1307442.5 (emmamglass/Bacterial_Pathogens_GENRE_Database), a genome-scale metabolic model of Fusobacterium hwasookii ChDC F174. It holds 4 reactions and 4 genes.
The model file names no subsystems; reactions are grouped by the subsystem or pathway that their identifiers have in BiGG, VMH, KEGG or MetaCyc, so a group may be only a fragment of its pathway.
Identifiers like fhw:RN87_08640 are KEGG genes, often of other species, which seem to stand in for this genome's matching genes.

reaction | equation | compartment | EC | gene rule | PMID
Ornithine Racemase | Ornithine <-> D-Ornithine | cytosol | 5.1.1.10, 5.1.1.12, 5.1.1.9 | fhw:RN87_08640 | -
D-Ornithine 4,5-aminomutase | D-Ornithine <-> 2,4-Diaminopentanoate | cytosol | 5.4.3.5 | fhw:RN87_08660 or fhw:RN87_08665 | -
D-Threo-2,4-Diaminopentanoate:Nadp+ Oxidoreductase(Deaminating) | H2O + NADP + 2,4-Diaminopentanoate <-> 2-Amino-4-oxopentanoate + NADPH + NH3 + H+ | cytosol | 1.4.1.12 | fhw:RN87_08680 | -
D-threo-2,4-diaminopentanoate:NAD+ oxidoreductase (deaminating) | H2O + NAD + 2,4-Diaminopentanoate <-> NADH + NH3 + H+ + 2-Amino-4-oxopentanoate | cytosol | 1.4.1.12 | fhw:RN87_08680 | -

Genes: fhw:RN87_08660, fhw:RN87_08665, fhw:RN87_08640, fhw:RN87_08680